One subsystem of KBase model GCF_000190435.1, a genome-scale metabolic model of Sphaerochaeta globosa str. Buddy: 9 reactions and 10 genes.
The model file names no subsystems; reactions are grouped by the subsystem or pathway that their identifiers have in BiGG, VMH, KEGG or MetaCyc, so a group may be only a fragment of its pathway.

1. oxaloacetate carboxy-lyase (pyruvate-forming), EC 1.1.1.38, 1.1.1.40, 4.1.1.112
   Oxaloacetate + H+ -> CO2 + Pyruvate  (cytosol)
   Genes: SPIBUDDY_RS02530 and SPIBUDDY_RS02790

2. (R)-Lactate:ferricytochrome-c 2-oxidoreductase, EC 1.1.2.4
   2 Cytochrome c3+ + D-Lactate <-> Pyruvate + 2 H+ + 2 Cytochrome c2+  (cytosol)
   Genes: SPIBUDDY_RS03995

3. ATP:pyruvate,water phosphotransferase, EC 2.7.9.2
   H2O + ATP + Pyruvate -> Phosphate + AMP + Phosphoenolpyruvate + 3 H+  (cytosol)
   Genes: SPIBUDDY_RS00300

4. ATP:pyruvate,phosphate phosphotransferase, EC 2.7.9.1
   ATP + Phosphate + Pyruvate <-> PPi + AMP + Phosphoenolpyruvate + 2 H+  (cytosol)
   Genes: SPIBUDDY_RS06560

5. (R)-Lactate:NAD+ oxidoreductase, EC 1.1.1.28
   NAD + D-Lactate <-> NADH + Pyruvate + H+  (cytosol)
   Genes: SPIBUDDY_RS03995

6. (S)-Malate:NADP+ oxidoreductase(oxaloacetate-decarboxylating), EC 1.1.1.40
   NADP + L-Malate <-> NADPH + CO2 + Pyruvate  (cytosol)
   Genes: SPIBUDDY_RS03175

7. Acetyl-CoA:formate C-acetyltransferase, EC 2.3.1.54
   Acetyl-CoA + Formate <-> CoA + Pyruvate  (cytosol)
   Genes: SPIBUDDY_RS05360 or SPIBUDDY_RS05355

8. (R)-S-Lactoylglutathione hydrolase, EC 3.1.2.6
   H2O + (R)-S-Lactoylglutathione -> GSH + H+ + D-Lactate  (cytosol)
   Genes: SPIBUDDY_RS04495

9. (R)-S-Lactoylglutathione methylglyoxal-lyase (isomerizing), EC 4.4.1.5
   (R)-S-Lactoylglutathione <-> GSH + 2-Oxopropanal  (cytosol)
   Genes: SPIBUDDY_RS02505

Subsystem: Pyruvate metabolism